One subsystem of YH_bin_16_pep (JianfengLiu1/Biohydrogen_GEMs_iMeta), a genome-scale metabolic model of an organism or community that the file does not name: 10 reactions and 9 genes.
The model file names no subsystems; reactions are grouped by the subsystem or pathway that their identifiers have in BiGG, VMH, KEGG or MetaCyc, so a group may be only a fragment of its pathway.

- Anthranilate + 5-Phospho-alpha-D-ribose 1-diphosphate → Diphosphate + N-(5-Phospho-D-ribosyl)anthranilate in the cytosol. Anthranilate phosphoribosyltransferase (EC 2.4.2.18), no gene assigned.
- N-(5-Phospho-D-ribosyl)anthranilate → 1-(2-Carboxyphenylamino)-1-deoxy-D-ribulose 5-phosphate in the cytosol. Phosphoribosylanthranilate isomerase (irreversible) (EC 5.3.1.24), no gene assigned.
- 1-(2-Carboxyphenylamino)-1-deoxy-D-ribulose 5-phosphate + H+ → C'-(3-Indolyl)-glycerol 3-phosphate + CO2 + H2O in the cytosol. Indole-3-glycerol-phosphate synthase (EC 4.1.1.48), no gene assigned.
- C'-(3-Indolyl)-glycerol 3-phosphate + L-Serine → Glyceraldehyde 3-phosphate + H2O + L-Tryptophan in the cytosol. Tryptophan synthase (indoleglycerol phosphate) (EC 4.2.1.20), encoded by YH_bin_16_GM000142.
- H2O + L-Tryptophan ⇌ Indole + Ammonium + Pyruvate in the cytosol. Tryptophanase (L-tryptophan) (EC 4.1.99.1), encoded by YH_bin_16_GM001579.
- Indole + L-Serine → H2O + L-Tryptophan in the cytosol. Tryptophan synthase (indole) (EC 4.2.1.122, 4.2.1.20), encoded by YH_bin_16_GM000142.
- C'-(3-Indolyl)-glycerol 3-phosphate → Glyceraldehyde 3-phosphate + Indole in the cytosol. Tryptophan synthase (indoleglycerol phosphate) (EC 4.1.2.8, 4.2.1.20), encoded by YH_bin_16_GM000142.
- 2-Oxoglutarate + L-Phenylalanine ⇌ L-Glutamate + Phenylpyruvate in the cytosol. Phenylalanine transaminase (EC 2.6.1.1, 2.6.1.5, 2.6.1.57, 2.6.1.9), encoded by YH_bin_16_GM000042 or YH_bin_16_GM000573 or YH_bin_16_GM000629 or YH_bin_16_GM000674 or YH_bin_16_GM001001 or YH_bin_16_GM001342 or YH_bin_16_GM001523.
- 2-Oxoglutarate + L-Tyrosine ⇌ 3-(4-Hydroxyphenyl)pyruvate + L-Glutamate in the cytosol. Tyrosine transaminase (EC 2.6.1.1, 2.6.1.5, 2.6.1.57, 2.6.1.9), encoded by YH_bin_16_GM000042 or YH_bin_16_GM000573 or YH_bin_16_GM000629 or YH_bin_16_GM000674 or YH_bin_16_GM001001 or YH_bin_16_GM001342 or YH_bin_16_GM001523.
- 3-(4-Hydroxyphenyl)pyruvate + L-Glutamate → 2-Oxoglutarate + L-Tyrosine in the cytosol. Tyrosine transaminase  irreversible (EC 2.6.1.1, 2.6.1.5, 2.6.1.57, 2.6.1.9), encoded by YH_bin_16_GM000042 or YH_bin_16_GM000629.

Subsystem: Tyrosine, Tryptophan, and Phenylalanine Metabolism